Pathway: RNA degradation - Streptococcus pyogenes MGAS315 (serotype M3)
KEGG pathway spg03018
Organism: Streptococcus pyogenes MGAS315 (serotype M3) (Prokaryotes > Bacteria > Bacilli > Streptococcus)
Genes are placed on KEGG's reference pathway by orthology. The organism may not use every step.
Class: Genetic Information Processing > Folding, sorting and degradation

The correct processing, quality control and turnover of cellular RNA molecules are critical to many aspects in the expression of genetic information. In eukaryotes, two major pathways of mRNA decay exist and both pathways are initiated by poly(A) shortening of the mRNA. In the 5' to 3' pathway, this is followed by decapping which then permits the 5' to 3' exonucleolytic degradation of transcripts. In the 3' to 5' pathway, the exosome, a large multisubunit complex, plays a key role. The exosome exists in archaeal cells, too. In bacteria, endoribonuclease E, a key enzyme involved in RNA decay and processing, organizes a protein complex called degradosome. RNase E or R interacts with the phosphate-dependent exoribonuclease polynucleotide phosphorylase, DEAD-box helicases, and additional factors in the RNA-degrading complex.

## Genes
  eno (SpyM3_0479): putative enolase [K01689; EC 4.2.1.11]
  pnp (SpyM3_1676): putative polynucleotide phosphorylase alpha chain [K00962; EC 2.7.7.8]
  vacB (SpyM3_0352): putative exoribonuclease R [K12573; EC 3.1.13.1]
  deaD.1 (SpyM3_1079): putative ATP-dependent RNA helicase [K05592; EC 5.6.2.7]
  SpyM3_1376: conserved hypothetical protein [K18682; EC 3.1.-.-]
  SpyM3_0657: conserved hypothetical protein [K12574; EC 3.1.-.-]
  SpyM3_1620: conserved hypothetical protein [K12574; EC 3.1.-.-]
  pfk (SpyM3_0913): putative 6-phosphofructokinase [K00850; EC 2.7.1.11]
  dnaK (SpyM3_1531): heat shock protein 70 [K04043]
  groEL (SpyM3_1765): putative heat shock protein [K04077; EC 5.6.1.7]
